904144.3 (emmamglass/Gardnerella_Pangenome): Phenylalanine, tyrosine and tryptophan biosynthesis
Organism: Gardnerella greenwoodii 101
12 reactions and 13 genes.
The model file names no subsystems; reactions are grouped by the subsystem or pathway that their identifiers have in BiGG, VMH, KEGG or MetaCyc, so a group may be only a fragment of its pathway.
Identifiers like gva:HMPREF0424_0482 are KEGG genes, often of other species, which seem to stand in for this genome's matching genes.

1. L-Arogenate hydro-lyase (decarboxylating), EC 4.2.1.51, 4.2.1.91
   Pretyrosine + H+ => CO2 + H2O + L-Phenylalanine  (cytosol)
   Genes: gva:HMPREF0424_0482 or bbay:A4V04_08065 or vow:A9237_17550

2. Dahpsyn-Rxn.N, EC 2.5.1.54, 4.1.2.15
   D-Erythrose4-phosphate + H2O + Phosphoenolpyruvate => DAHP + Phosphate  (cytosol)
   Genes: gva:HMPREF0424_0218

3. 3-Dehydroquinate-Synthase-Rxn.D, EC 4.2.3.4
   DAHP => 5-Dehydroquinate + Phosphate  (cytosol)
   Genes: gva:HMPREF0424_0380

4. 3-DEHYDROQUINATE-DEHYDRATASE-RXN, EC 4.2.1.10
   5-Dehydroquinate <=> H2O + 3-Dehydroshikimate  (cytosol)
   Genes: gva:HMPREF0424_0381

5. Shikimate 5-Dehydrogenase, EC 1.1.1.25, 1.1.1.282
   NADP + Shikimate <=> 3-Dehydroshikimate + NADPH + H+  (cytosol)
   Genes: ptp:RCA23_c30470 or gva:HMPREF0424_0911

6. ATP:shikimate 3-phosphotransferase, EC 2.7.1.71
   Shikimate + ATP <=> ADP + H+ + 3-phosphoshikimate  (cytosol)
   Genes: gva:HMPREF0424_0380

7. 3-Phosphoshikimate 1-Carboxyvinyltransferase, EC 2.5.1.19
   3-phosphoshikimate + Phosphoenolpyruvate => 5-O--1-Carboxyvinyl-3-phosphoshikimate + Phosphate  (cytosol)
   Genes: gva:HMPREF0424_0622

8. Chorismate Synthase, EC 4.2.3.5
   5-O--1-Carboxyvinyl-3-phosphoshikimate => Phosphate + Chorismate  (cytosol)
   Genes: gva:HMPREF0424_0379

9. Chorismate Mutase, EC 5.4.99.5
   Chorismate => Prephenate  (cytosol)
   Genes: gva:HMPREF0424_0482 or gva:HMPREF0424_0113

10. Prephenate Dehydratase, EC 4.2.1.51, 4.2.1.91
   Prephenate + H+ => H2O + CO2 + Phenylpyruvate  (cytosol)
   Genes: gva:HMPREF0424_0482 or bbay:A4V04_08065 or vow:A9237_17550

11. Prephenate Dehydrogenase, EC 1.3.1.12
   NAD + Prephenate => NADH + CO2 + p-hydroxyphenylpyruvate  (cytosol)
   Genes: gva:HMPREF0424_0483

12. ANPRT, EC 2.4.2.18
   Anthranilate + PRPP => N-5-phosphoribosyl-anthranilate + PPi + H+  (cytosol)
   Genes: daa:AKL17_1428